Atrazine degradation - Achromobacter xylosoxidans NH44784-1996
KEGG pathway axo00791
Organism: Achromobacter xylosoxidans NH44784-1996 (Prokaryotes > Bacteria > Betaproteobacteria > Achromobacter)
Derived from the reference map by orthology, which does not show that the pathway is active here.
Class: Metabolism > Xenobiotics biodegradation and metabolism

Reactions
  Urea => Urea-1-carboxylate. ATP + Urea + HCO3- <=> ADP + Orthophosphate + Urea-1-carboxylate (R00774, EC 6.3.4.6). Catalysed by urea/guanidine carboxylase: NH44784_033381.
  Urea-1-carboxylate => CO2. Urea-1-carboxylate + H2O <=> 2 CO2 + 2 Ammonia (R00005, EC 3.5.1.54). Catalysed by allophanate hydrolase: NH44784_033371.
  ATP + Guanidine + HCO3- <=> ADP + Orthophosphate + Carboxyguanidine (R13626, EC 6.3.4.26). Catalysed by urea/guanidine carboxylase: NH44784_033381.

Other genes on the map
  NH44784_062021: Asp-tRNAAsn/Glu-tRNAGln amidotransferase
